A KEGG organism pathway
Organism: Polistes canadensis (Eukaryotes > Animals > Insects > Hymenoptera) (part 4 of 9)
Projected from a reference pathway through KEGG orthologs, so not all of it need apply to this organism.

[Reaction sequence 55]
2. D-Glucose 1-phosphate <=> D-Glucose 6-phosphate (R08639, EC 5.4.2.2). Catalysed by phosphoglucomutase: Pgm1.

[Reaction sequence 56]
1. L-Proline <=> (S)-1-Pyrroline-5-carboxylate. L-Proline + Quinone <=> (S)-1-Pyrroline-5-carboxylate + Hydroquinone (R01253, EC 1.5.5.2). Catalysed by proline dehydrogenase: slgA (106784898).
2. (S)-1-Pyrroline-5-carboxylate <=> L-Glutamate 5-semialdehyde. L-Glutamate 5-semialdehyde <=> (S)-1-Pyrroline-5-carboxylate + H2O (R03314). Non-enzymatic.
3. L-Glutamate 5-semialdehyde <=> L-Glutamate. L-Glutamate 5-semialdehyde + NADP+ + H2O <=> L-Glutamate + NADPH + H+ (R13148, EC 1.2.1.88). Catalysed by 1-pyrroline-5-carboxylate dehydrogenase: P5CDh1 (106784940).

[Reaction sequence 57]
1. GDP-mannose <=> GDP-4-dehydro-6-deoxy-D-mannose. GDP-mannose <=> GDP-4-dehydro-6-deoxy-D-mannose + H2O (R00888, EC 4.2.1.47). Catalysed by GDPmannose 4,6-dehydratase: Gmd (106791247).
2. GDP-4-dehydro-6-deoxy-D-mannose <=> GDP-L-fucose. GDP-L-fucose + NADP+ <=> GDP-4-dehydro-6-deoxy-D-mannose + NADPH + H+ (R05692, EC 1.1.1.271). Catalysed by GDP-L-fucose synthase: Gmer (106787816).

[Reaction sequence 58 (genes listed for only part of it)]
1. L-Lysine <=> N6-(L-1,3-Dicarboxypropyl)-L-lysine. N6-(L-1,3-Dicarboxypropyl)-L-lysine + NADP+ + H2O <=> L-Lysine + 2-Oxoglutarate + NADPH + H+ (R00716, EC 1.5.1.8). Catalysed by alpha-aminoadipic semialdehyde synthase: LKRSDH (106791120).
2. N6-(L-1,3-Dicarboxypropyl)-L-lysine <=> L-2-Aminoadipate 6-semialdehyde. N6-(L-1,3-Dicarboxypropyl)-L-lysine + NAD+ + H2O <=> L-Glutamate + L-2-Aminoadipate 6-semialdehyde + NADH + H+ (R02313, EC 1.5.1.9). Catalysed by alpha-aminoadipic semialdehyde synthase: LKRSDH.
3. L-2-Aminoadipate 6-semialdehyde <=> L-2-Aminoadipate. L-2-Aminoadipate 6-semialdehyde + NAD+ + H2O <=> L-2-Aminoadipate + NADH + H+ (R03102, EC 1.2.1.31). Catalysed by aldehyde dehydrogenase family 7 member A1: Aldh7A1 (106790004). Alternatively: L-2-Aminoadipate 6-semialdehyde + NADP+ + H2O <=> L-2-Aminoadipate + NADPH + H+ (R03103, EC 1.2.1.31). Catalysed by aldehyde dehydrogenase family 7 member A1: Aldh7A1.
4. L-2-Aminoadipate <=> 2-Oxoadipate. L-2-Aminoadipate + 2-Oxoglutarate <=> 2-Oxoadipate + L-Glutamate (R01939, EC 2.6.1.39). Catalysed by kynurenine/2-aminoadipate aminotransferase: 106788265, 106788958.
5. 2-Oxoadipate + Enzyme N6-(lipoyl)lysine => [Dihydrolipoyllysine-residue succinyltransferase] S-glutaryldihydrolipoyllysine. 2-Oxoadipate + Enzyme N6-(lipoyl)lysine <=> [Dihydrolipoyllysine-residue succinyltransferase] S-glutaryldihydrolipoyllysine + CO2 (R01940, EC 1.2.4.-). Catalysed by 2-oxoadipate dehydrogenase E1 component: 106784155. Alternatively: 2-Oxoadipate + Thiamin diphosphate <=> 4-Carboxy-1-hydroxybutyryl-ThPP + CO2 (R13166, EC 1.2.4.-). Catalysed by 2-oxoadipate dehydrogenase E1 component: 106784155. Then: 4-Carboxy-1-hydroxybutyryl-ThPP + Enzyme N6-(lipoyl)lysine <=> [Dihydrolipoyllysine-residue succinyltransferase] S-glutaryldihydrolipoyllysine + Thiamin diphosphate (R13167, EC 1.2.4.-). Catalysed by 2-oxoadipate dehydrogenase E1 component: 106784155.
6. [Dihydrolipoyllysine-residue succinyltransferase] S-glutaryldihydrolipoyllysine => Glutaryl-CoA. Glutaryl-CoA + Enzyme N6-(dihydrolipoyl)lysine <=> CoA + [Dihydrolipoyllysine-residue succinyltransferase] S-glutaryldihydrolipoyllysine (R02571, EC 2.3.1.61). Catalysed by 2-oxoglutarate dehydrogenase E2 component (dihydrolipoamide succinyltransferase): 106787931.
  Alternative to steps 5-6: 2-Oxoadipate <=> Glutaryl-CoA. 2-Oxoadipate + CoA + NAD+ <=> Glutaryl-CoA + CO2 + NADH + H+ (R01933, EC 1.2.1.-). Catalysed by dihydrolipoyl dehydrogenase: 106786681; 2-oxoglutarate dehydrogenase E2 component (dihydrolipoamide succinyltransferase): 106787931; 2-oxoadipate dehydrogenase E1 component: 106784155.
7. New starting compound: Enzyme N6-(dihydrolipoyl)lysine <=> Enzyme N6-(lipoyl)lysine. Reaction R07618 (106786681), as in step 6 of reaction sequence 5.
8. From the product of step 6: Glutaryl-CoA <=> Crotonoyl-CoA. Glutaryl-CoA + Electron-transferring flavoprotein <=> Crotonoyl-CoA + Reduced electron-transferring flavoprotein + CO2 (R02488, EC 1.3.8.6). Catalysed by glutaryl-CoA dehydrogenase: 106789271.
9. Crotonoyl-CoA <=> (S)-3-Hydroxybutanoyl-CoA. Reaction R03026 (Echs1, Mtpalpha), as in step 26 of reaction sequence 2.
10. (S)-3-Hydroxybutanoyl-CoA <=> Acetoacetyl-CoA. Reaction R01975. No gene is listed for this step.

[Reaction sequence 59 (genes listed for only part of it)]
1. L-Methionine <=> S-Adenosyl-L-methionine. Reaction R00177 (Sam-S), as in step 1 of reaction sequence 29.
2. S-Adenosyl-L-methionine <=> S-Adenosylmethioninamine. S-Adenosyl-L-methionine + H+ <=> S-Adenosylmethioninamine + CO2 (R00178, EC 4.1.1.50). Catalysed by S-adenosylmethionine decarboxylase: SamDC (106785838).
3. S-Adenosylmethioninamine <=> 5'-Methylthioadenosine. S-Adenosylmethioninamine + Putrescine <=> 5'-Methylthioadenosine + Spermidine (R01920, EC 2.5.1.16). Catalysed by spermidine synthase: SpdS (106785980).
4. 5'-Methylthioadenosine <=> 5-Methylthio-D-ribose. Reaction R01401. No gene is listed for this step.
5. 5-Methylthio-D-ribose <=> S-Methyl-5-thio-D-ribose 1-phosphate. Reaction R04143. No gene is listed for this step.
  Alternative to steps 4-5: 5'-Methylthioadenosine <=> S-Methyl-5-thio-D-ribose 1-phosphate. 5'-Methylthioadenosine + Orthophosphate <=> Adenine + S-Methyl-5-thio-D-ribose 1-phosphate (R01402, EC 2.4.2.28). Catalysed by 5'-methylthioadenosine phosphorylase: 106789059.
6. S-Methyl-5-thio-D-ribose 1-phosphate <=> S-Methyl-5-thio-D-ribulose 1-phosphate (R04420, EC 5.3.1.23). Catalysed by methylthioribose-1-phosphate isomerase: 106786231.
7. S-Methyl-5-thio-D-ribulose 1-phosphate <=> 2,3-Diketo-5-methylthiopentyl-1-phosphate. S-Methyl-5-thio-D-ribulose 1-phosphate <=> 2,3-Diketo-5-methylthiopentyl-1-phosphate + H2O (R07392, EC 4.2.1.109). Catalysed by methylthioribulose-1-phosphate dehydratase: 106792161.
8. 2,3-Diketo-5-methylthiopentyl-1-phosphate <=> 2-Hydroxy-3-keto-5-methylthiopentenyl-1-phosphate. Reaction R07393. No gene is listed for this step.
9. 2-Hydroxy-3-keto-5-methylthiopentenyl-1-phosphate <=> 1,2-Dihydroxy-5-(methylthio)pent-1-en-3-one. Reaction R07394. No gene is listed for this step.
  Alternative to steps 8-9: 2,3-Diketo-5-methylthiopentyl-1-phosphate <=> 1,2-Dihydroxy-5-(methylthio)pent-1-en-3-one. 2,3-Diketo-5-methylthiopentyl-1-phosphate + H2O <=> 1,2-Dihydroxy-5-(methylthio)pent-1-en-3-one + Orthophosphate (R07395, EC 3.1.3.77). Catalysed by enolase-phosphatase E1: Enoph (106793399).
10. 1,2-Dihydroxy-5-(methylthio)pent-1-en-3-one <=> 4-Methylthio-2-oxobutanoic acid. 1,2-Dihydroxy-5-(methylthio)pent-1-en-3-one + Oxygen <=> 4-Methylthio-2-oxobutanoic acid + Formate (R07364, EC 1.13.11.54). Catalysed by 1,2-dihydroxy-3-keto-5-methylthiopentene dioxygenase: Adi1 (106792165).
11. 4-Methylthio-2-oxobutanoic acid <=> L-Methionine. 4-Methylthio-2-oxobutanoic acid + L-Glutamate <=> L-Methionine + 2-Oxoglutarate (R07396, EC 2.6.1.5). Catalysed by tyrosine aminotransferase: Tat.

[Reaction sequence 60]
1. 1-Phosphatidyl-D-myo-inositol <=> (GlcNAc)1 (Ino-P)1. UDP-N-acetyl-D-glucosamine + 1-Phosphatidyl-D-myo-inositol <=> UDP + G00143 (R05916, EC 2.4.1.198). Catalysed by phosphatidylinositol N-acetylglucosaminyltransferase subunit A: PIG-A (106789266); phosphatidylinositol N-acetylglucosaminyltransferase subunit C: PIG-C (106785119); phosphatidylinositol N-acetylglucosaminyltransferase subunit Q: PIG-Q (106792703).
2. (GlcNAc)1 (Ino-P)1 <=> (GlcN)1 (Ino-P)1. G00143 + H2O <=> G00144 + Acetate (R05917, EC 3.5.1.89). Catalysed by N-acetylglucosaminylphosphatidylinositol deacetylase: PIG-L (106791105).
3. (GlcN)1 (Ino-P)1 <=> (GlcN)1 (Ino(acyl)-P)1. G00144 + Palmitoyl-CoA <=> G00145 + CoA (R05918, EC 2.3.-.-). Catalysed by glucosaminylphosphatidylinositol acyltransferase: PIG-Wa (106787690).
4. (GlcN)1 (Ino(acyl)-P)1 <=> (GlcN)1 (Ino(acyl)-P)1 (Man)1. Dolichyl phosphate D-mannose + G00145 <=> Dolichyl phosphate + G00146 (R05919, EC 2.4.1.-). Catalysed by GPI mannosyltransferase 1 subunit M: PIG-M (106790995); GPI mannosyltransferase 1 subunit X: 106791967.
5. (GlcN)1 (Ino(acyl)-P)1 (Man)1 <=> (GlcN)1 (Ino(acyl)-P)1 (Man)2. G00146 + Dolichyl phosphate D-mannose <=> G13128 + Dolichyl phosphate (R12350, EC 2.4.1.-). Catalysed by GPI mannosyltransferase 2: PIG-V (106787410).
6. (GlcN)1 (Ino(acyl)-P)1 (Man)2 <=> (GlcN)1 (Ino(acyl)-P)1 (Man)2 (EtN)1 (P)1. G13128 + Phosphatidylethanolamine <=> G00148 + 1,2-Diacyl-sn-glycerol (R12351, EC 2.7.-.-). Catalysed by GPI ethanolamine phosphate transferase 1: 106785420.
7. (GlcN)1 (Ino(acyl)-P)1 (Man)2 (EtN)1 (P)1 <=> (GlcN)1 (Ino(acyl)-P)1 (Man)3 (EtN)1 (P)1. Dolichyl phosphate D-mannose + G00148 <=> Dolichyl phosphate + G00149 (R05922, EC 2.4.1.-). Catalysed by GPI mannosyltransferase 3: PIG-B (106793957).
8. (GlcN)1 (Ino(acyl)-P)1 (Man)3 (EtN)1 (P)1 <=> (GlcN)1 (Ino(acyl)-P)1 (Man)3 (EtN)2 (P)2. Phosphatidylethanolamine + G00149 <=> 1,2-Diacyl-sn-glycerol + G13044 (R08107, EC 2.7.-.-). Catalysed by GPI ethanolamine phosphate transferase 2/3 subunit F: PIG-F (106789959); GPI ethanolamine phosphate transferase 3 subunit O: PIG-O (106787124).
9. (GlcN)1 (Ino(acyl)-P)1 (Man)3 (EtN)2 (P)2 <=> (GlcN)1 (Ino(acyl)-P)1 (Man)3 (EtN)3 (P)3. Phosphatidylethanolamine + G13044 <=> 1,2-Diacyl-sn-glycerol + G13152 (R12702, EC 2.7.-.-). Catalysed by GPI ethanolamine phosphate transferase 2/3 subunit F: PIG-F; ethanolamine phosphate transferase 2 subunit G: PIG-G (106788468).

[Reaction sequence 61 (genes listed for only part of it)]
1. D-Ribulose 1,5-bisphosphate <=> 2-Phosphoglycolate + 3-Phospho-D-glycerate. Reaction R03140. No gene is listed for this step.
2. 2-Phosphoglycolate <=> Glycolate. 2-Phosphoglycolate + H2O <=> Glycolate + Orthophosphate (R01334, EC 3.1.3.18). Catalysed by phosphoglycolate phosphatase: 106791438.
3. Glycolate + Oxygen <=> Glyoxylate + Hydrogen peroxide (R00475, EC 1.1.3.15). Catalysed by (S)-2-hydroxy-acid oxidase: Hao (106784479).
4. Hydrogen peroxide => Oxygen. 2 Hydrogen peroxide <=> Oxygen + 2 H2O (R00009, EC 1.11.1.6). Catalysed by catalase: Cat (106784437).
5. From the product of step 3: Glyoxylate + L-Glutamate <=> 2-Oxoglutarate + Glycine. Glycine + 2-Oxoglutarate <=> Glyoxylate + L-Glutamate (R00372, EC 2.6.1.44). Catalysed by alanine-glyoxylate transaminase / (R)-3-amino-2-methylpropionate-pyruvate transaminase: 106791427; alanine-glyoxylate transaminase / serine-glyoxylate transaminase / serine-pyruvate transaminase: Agxt (106789495).
  Alternative to step 5: Glyoxylate <=> Glycine. L-Alanine + Glyoxylate <=> Pyruvate + Glycine (R00369, EC 2.6.1.44). Catalysed by alanine-glyoxylate transaminase / (R)-3-amino-2-methylpropionate-pyruvate transaminase: 106791427; alanine-glyoxylate transaminase / serine-glyoxylate transaminase / serine-pyruvate transaminase: Agxt.
6. Glycine <=> L-Serine. Reaction R00945 (Shmt), as in step 1 of reaction sequence 22.
7. L-Serine + Glyoxylate <=> Hydroxypyruvate + Glycine (R00588, EC 2.6.1.45). Catalysed by alanine-glyoxylate transaminase / serine-glyoxylate transaminase / serine-pyruvate transaminase: Agxt.
8. Hydroxypyruvate <=> D-Glycerate. D-Glycerate + NAD+ <=> Hydroxypyruvate + NADH + H+ (R01388, EC 1.1.1.81). Catalysed by glyoxylate/hydroxypyruvate reductase: 106788523, 106789984. Alternatively: D-Glycerate + NADP+ <=> Hydroxypyruvate + NADPH + H+ (R01392, EC 1.1.1.79, 1.1.1.81). Catalysed by glyoxylate/hydroxypyruvate reductase: 106788523, 106789984.
9. D-Glycerate <=> 3-Phospho-D-glycerate. Reaction R01514. No gene is listed for this step.
10. From the product of step 7: Glycine <=> Ammonia. Reaction R01221 (106790314, 106786681, 106784142, ppl), as in step 4 of reaction sequence 32.

[Reaction sequence 62 (genes listed for only part of it)]
1. GTP <=> Formamidopyrimidine nucleoside triphosphate. Reaction R00428 (Pu), as in step 1 of reaction sequence 18.
2. Formamidopyrimidine nucleoside triphosphate <=> 2,5-Diaminopyrimidine nucleoside triphosphate. Reaction R05046 (Pu), as in step 2 of reaction sequence 18.
3. 2,5-Diaminopyrimidine nucleoside triphosphate <=> 2,5-Diamino-6-(5'-triphosphoryl-3',4'-trihydroxy-2'-oxopentyl)-amino-4-oxopyrimidine. Reaction R05048 (Pu), as in step 3 of reaction sequence 18.
4. 2,5-Diamino-6-(5'-triphosphoryl-3',4'-trihydroxy-2'-oxopentyl)-amino-4-oxopyrimidine <=> 7,8-Dihydroneopterin 3'-triphosphate. Reaction R04639 (Pu), as in step 4 of reaction sequence 18.
5. 7,8-Dihydroneopterin 3'-triphosphate <=> Dihydroneopterin phosphate. Reaction R04638. No gene is listed for this step.
6. Dihydroneopterin phosphate <=> 7,8-Dihydroneopterin. Reaction R04621. No gene is listed for this step.
  Alternative to steps 5-6: 7,8-Dihydroneopterin 3'-triphosphate <=> 7,8-Dihydroneopterin. 7,8-Dihydroneopterin 3'-triphosphate + 3 H2O <=> 7,8-Dihydroneopterin + 3 Orthophosphate (R04620, EC 3.1.3.1). Catalysed by alkaline phosphatase: 106784537, Alp12 (106786437), Alp4 (106792372).
7. 7,8-Dihydroneopterin <=> 6-(Hydroxymethyl)-7,8-dihydropterin. Reaction R03504. No gene is listed for this step.
8. 6-(Hydroxymethyl)-7,8-dihydropterin <=> 6-Hydroxymethyl-7,8-dihydropterin diphosphate. Reaction R03503. No gene is listed for this step.
9. From the product of step 7: 6-(Hydroxymethyl)-7,8-dihydropterin <=> Dihydropteroate. Reaction R03066. No gene is listed for this step.
10. From the product of step 8: 6-Hydroxymethyl-7,8-dihydropterin diphosphate <=> Dihydropteroate. Reaction R03067. No gene is listed for this step.
11. Dihydropteroate <=> Dihydrofolate. ATP + Dihydropteroate + L-Glutamate <=> ADP + Orthophosphate + Dihydrofolate (R02237, EC 6.3.2.17). Catalysed by folylpolyglutamate synthase: Fpgs1 (106786925).
12. Dihydrofolate <=> Tetrahydrofolate. Tetrahydrofolate + NAD+ <=> Dihydrofolate + NADH + H+ (R00936, EC 1.5.1.3). Catalysed by dihydrofolate reductase: Dhfr (106790397). Alternatively: Tetrahydrofolate + NADP+ <=> Dihydrofolate + NADPH + H+ (R00939, EC 1.5.1.3). Catalysed by dihydrofolate reductase: Dhfr.

[Reaction sequence 63 (genes listed for only part of it)]
1. L-Glutamate <=> L-Glutamyl-tRNA(Glu). tRNA(Glu) + L-Glutamate + ATP <=> L-Glutamyl-tRNA(Glu) + Diphosphate + AMP (R05578, EC 6.1.1.17). Catalysed by glutamyl-tRNA synthetase: GluRS-m (106791043); bifunctional glutamyl/prolyl-tRNA synthetase: GluProRS (106785385).
2. L-Glutamyl-tRNA(Glu) <=> (S)-4-Amino-5-oxopentanoate. Reaction R04109. No gene is listed for this step.
3. (S)-4-Amino-5-oxopentanoate <=> 5-Aminolevulinate. Reaction R02272. No gene is listed for this step.
4. 5-Aminolevulinate <=> Porphobilinogen. Reaction R00036. No gene is listed for this step.
5. Porphobilinogen <=> Hydroxymethylbilane. 4 Porphobilinogen + H2O <=> Hydroxymethylbilane + 4 Ammonia (R00084, EC 2.5.1.61). Catalysed by hydroxymethylbilane synthase: l(3)02640 (106790349).
6. Hydroxymethylbilane <=> Uroporphyrinogen III. Hydroxymethylbilane <=> Uroporphyrinogen III + H2O (R03165, EC 4.2.1.75). Catalysed by uroporphyrinogen-III synthase: Uros1 (106793358).
7. Uroporphyrinogen III <=> Coproporphyrinogen III. Uroporphyrinogen III <=> Coproporphyrinogen III + 4 CO2 (R03197, EC 4.1.1.37). Catalysed by uroporphyrinogen decarboxylase: Urod (106789876).
8. Coproporphyrinogen III <=> Protoporphyrinogen IX. Coproporphyrinogen III + Oxygen <=> Protoporphyrinogen IX + 2 CO2 + 2 H2O (R03220, EC 1.3.3.3). Catalysed by coproporphyrinogen III oxidase: Coprox (106786387).
9. Protoporphyrinogen IX <=> Protoporphyrin. Protoporphyrinogen IX + 3 Oxygen <=> Protoporphyrin + 3 Hydrogen peroxide (R03222, EC 1.3.3.4). Catalysed by protoporphyrinogen/coproporphyrinogen III oxidase: Ppox (106784327).
10. Protoporphyrin <=> Heme. Protoporphyrin + Fe2+ <=> Heme + 2 H+ (R00310, EC 4.98.1.1). Catalysed by protoporphyrin/coproporphyrin ferrochelatase: FeCH (106788284).

[Reaction sequence 64 (genes listed for only part of it)]
1. Heparan sulfate <=> (GlcA)2 (GlcN)1 (GlcNAc)1 (LIdoA)1 (S)4. Heparan sulfate + H2O <=> Heparan sulfate + G13034 (R07811, EC 3.2.1.166). Catalysed by heparanase: 106786988.
2. (GlcA)2 (GlcN)1 (GlcNAc)1 (LIdoA)1 (S)4 <=> (GlcA)2 (GlcN)1 (GlcNAc)1 (LIdoA)1 (S)3. G13034 + H2O <=> G13035 + Sulfate (R07812, EC 3.1.6.13). Catalysed by iduronate 2-sulfatase: Ids (106787197).
3. (GlcA)2 (GlcN)1 (GlcNAc)1 (LIdoA)1 (S)3 <=> (GlcA)2 (GlcN)1 (GlcNAc)1 (S)3. Reaction R07813. No gene is listed for this step.
4. (GlcA)2 (GlcN)1 (GlcNAc)1 (S)3 <=> (GlcA)2 (GlcN)1 (GlcNAc)1 (S)2. G13036 + H2O <=> G13037 + Sulfate (R07814, EC 3.10.1.1). Catalysed by N-sulfoglucosamine sulfohydrolase: Sgsh (106793887).
5. (GlcA)2 (GlcN)1 (GlcNAc)1 (S)2 <=> (GlcA)2 (GlcNAc)2 (S)2. Acetyl-CoA + G13037 <=> CoA + G13038 (R07815, EC 2.3.1.78). Catalysed by heparan-alpha-glucosaminide N-acetyltransferase: 106785743, 106789896.
6. (GlcA)2 (GlcNAc)2 (S)2 <=> (GlcA)2 (GlcNAc)1 (S)2. G13038 + H2O <=> G13039 + N-Acetyl-D-glucosamine (R07816, EC 3.2.1.50). Catalysed by alpha-N-acetylglucosaminidase: Naglu (106793858).
7. (GlcA)2 (GlcNAc)1 (S)2 <=> (GlcA)2 (GlcNAc)1 (S)1. Reaction R07817. No gene is listed for this step.
8. (GlcA)2 (GlcNAc)1 (S)1 <=> (GlcA)1 (GlcNAc)1 (S)1. G13040 + H2O <=> G09660 + D-Glucuronate (R07818, EC 3.2.1.31). Catalysed by beta-glucuronidase: 106787398.
9. (GlcA)1 (GlcNAc)1 (S)1 <=> (GlcA)1 (GlcNAc)1. G09660 + H2O <=> G02632 + Sulfate (R07819, EC 3.1.6.14). Catalysed by N-acetylglucosamine-6-sulfatase: 106788173.

[Reaction sequence 65 (genes listed for only part of it)]
1. Propanoyl-CoA <=> Propenoyl-CoA. Electron-transferring flavoprotein + Propanoyl-CoA <=> Reduced electron-transferring flavoprotein + Propenoyl-CoA (R04432, EC 1.3.8.1). Catalysed by butyryl-CoA dehydrogenase: Arc42. Alternatively: Propanoyl-CoA + Oxygen <=> Propenoyl-CoA + Hydrogen peroxide (R12356, EC 1.3.3.6). Catalysed by acyl-CoA oxidase: 106784906, ACOX1.
2. Propenoyl-CoA <=> 3-Hydroxypropionyl-CoA. 3-Hydroxypropionyl-CoA <=> Propenoyl-CoA + H2O (R03045, EC 4.2.1.17, 4.2.1.-). Catalysed by enoyl-CoA hydratase: Echs1; enoyl-CoA hydratase / long-chain 3-hydroxyacyl-CoA dehydrogenase: Mtpalpha; multifunctional beta-oxidation protein: 106785155.
3. 3-Hydroxypropionyl-CoA <=> 3-Hydroxypropanoate. 3-Hydroxypropanoate + CoA <=> 3-Hydroxypropionyl-CoA + H2O (R03158, EC 3.1.2.4). Catalysed by 3-hydroxyisobutyryl-CoA hydrolase: Hibch (106789915), 106792282.
4. 3-Hydroxypropanoate <=> 3-Oxopropanoate. Reaction R01608. No gene is listed for this step.
5. 3-Oxopropanoate <=> Acetyl-CoA. 3-Oxopropanoate + CoA + NAD+ <=> Acetyl-CoA + CO2 + NADH + H+ (R00705, EC 1.2.1.18, 1.2.1.27). Catalysed by malonate-semialdehyde dehydrogenase (acetylating) / methylmalonate-semialdehyde dehydrogenase: 106785142. Alternatively: 3-Oxopropanoate + CoA + NADP+ <=> Acetyl-CoA + CO2 + NADPH + H+ (R00706, EC 1.2.1.18). Catalysed by malonate-semialdehyde dehydrogenase (acetylating) / methylmalonate-semialdehyde dehydrogenase: 106785142.

[Reaction sequence 66 (genes listed for only part of it)]
1. (25S)-3alpha,7alpha,12alpha-Trihydroxy-5beta-cholestan-26-oyl-CoA <=> (24E)-3alpha,7alpha,12alpha-Trihydroxy-5beta-cholest-24-enoyl-CoA. Reaction R08735. No gene is listed for this step.
2. (24E)-3alpha,7alpha,12alpha-Trihydroxy-5beta-cholest-24-enoyl-CoA <=> (24R,25R)-3alpha,7alpha,12alpha,24-Tetrahydroxy-5beta-cholestanoyl-CoA. (24R,25R)-3alpha,7alpha,12alpha,24-Tetrahydroxy-5beta-cholestanoyl-CoA <=> (24E)-3alpha,7alpha,12alpha-Trihydroxy-5beta-cholest-24-enoyl-CoA + H2O (R04813, EC 4.2.1.107). Catalysed by (3R)-3-hydroxyacyl-CoA dehydrogenase / 3a,7a,12a-trihydroxy-5b-cholest-24-enoyl-CoA hydratase / enoyl-CoA hydratase 2: Mfe2.
3. (24R,25R)-3alpha,7alpha,12alpha,24-Tetrahydroxy-5beta-cholestanoyl-CoA <=> 3alpha,7alpha,12alpha-Trihydroxy-5beta-24-oxocholestanoyl-CoA. (24R,25R)-3alpha,7alpha,12alpha,24-Tetrahydroxy-5beta-cholestanoyl-CoA + NAD+ <=> 3alpha,7alpha,12alpha-Trihydroxy-5beta-24-oxocholestanoyl-CoA + NADH + H+ (R04812, EC 1.1.1.-). Catalysed by (3R)-3-hydroxyacyl-CoA dehydrogenase / 3a,7a,12a-trihydroxy-5b-cholest-24-enoyl-CoA hydratase / enoyl-CoA hydratase 2: Mfe2.
4. 3alpha,7alpha,12alpha-Trihydroxy-5beta-24-oxocholestanoyl-CoA <=> Choloyl-CoA. Propanoyl-CoA + Choloyl-CoA <=> CoA + 3alpha,7alpha,12alpha-Trihydroxy-5beta-24-oxocholestanoyl-CoA (R03719, EC 2.3.1.176). Catalysed by sterol carrier protein 2: ScpX.
5. New starting compound: (25S)-3alpha,7alpha-Dihydroxy-5beta-cholestanoyl-CoA <=> (24E)-3alpha,7alpha-Dihydroxy-5beta-cholest-24-enoyl-CoA. Reaction R08740. No gene is listed for this step.
6. (24E)-3alpha,7alpha-Dihydroxy-5beta-cholest-24-enoyl-CoA <=> (24R,25R)-3alpha,7alpha,24-Trihydroxy-5beta-cholestanoyl-CoA. (24E)-3alpha,7alpha-Dihydroxy-5beta-cholest-24-enoyl-CoA + H2O <=> (24R,25R)-3alpha,7alpha,24-Trihydroxy-5beta-cholestanoyl-CoA (R04809, EC 4.2.1.107). Catalysed by (3R)-3-hydroxyacyl-CoA dehydrogenase / 3a,7a,12a-trihydroxy-5b-cholest-24-enoyl-CoA hydratase / enoyl-CoA hydratase 2: Mfe2.
7. (24R,25R)-3alpha,7alpha,24-Trihydroxy-5beta-cholestanoyl-CoA <=> 3alpha,7alpha-Dihydroxy-5beta-24-oxocholestanoyl-CoA. (24R,25R)-3alpha,7alpha,24-Trihydroxy-5beta-cholestanoyl-CoA + NAD+ <=> 3alpha,7alpha-Dihydroxy-5beta-24-oxocholestanoyl-CoA + NADH + H+ (R04810, EC 1.1.1.-). Catalysed by (3R)-3-hydroxyacyl-CoA dehydrogenase / 3a,7a,12a-trihydroxy-5b-cholest-24-enoyl-CoA hydratase / enoyl-CoA hydratase 2: Mfe2.
8. 3alpha,7alpha-Dihydroxy-5beta-24-oxocholestanoyl-CoA <=> Chenodeoxycholoyl-CoA. Propanoyl-CoA + Chenodeoxycholoyl-CoA <=> CoA + 3alpha,7alpha-Dihydroxy-5beta-24-oxocholestanoyl-CoA (R04811, EC 2.3.1.176). Catalysed by sterol carrier protein 2: ScpX.

[Reaction sequence 67 (genes listed for only part of it)]
1. (GlcNAc)3 (Man)5 (Asn)1 <=> (GlcNAc)3 (Man)3 (Asn)1. G00013 + 2 H2O <=> G00014 + 2 alpha-D-Mannose (R05984, EC 3.2.1.114). Catalysed by alpha-mannosidase II: alpha-Man-IIa (106789840).
2. (GlcNAc)3 (Man)3 (Asn)1 <=> (GlcNAc)4 (Man)3 (Asn)1. UDP-N-acetyl-D-glucosamine + G00014 <=> UDP + G00015 (R05985, EC 2.4.1.143). Catalysed by alpha-1,6-mannosyl-glycoprotein beta-1,2-N-acetylglucosaminyltransferase: Mgat2 (106786134).
3. (GlcNAc)4 (Man)3 (Asn)1 <=> (GlcNAc)5 (Man)3 (Asn)1. UDP-N-acetyl-D-glucosamine + G00015 <=> UDP + G00019 (R05986, EC 2.4.1.144). Catalysed by beta-1,4-mannosyl-glycoprotein beta-1,4-N-acetylglucosaminyltransferase: Mgat3 (106792036).
4. From the product of step 2: (GlcNAc)4 (Man)3 (Asn)1 <=> (GlcNAc)5 (Man)3 (Asn)1. UDP-N-acetyl-D-glucosamine + G00015 <=> UDP + G00020 (R05987, EC 2.4.1.145). Catalysed by alpha-1,3-mannosylglycoprotein beta-1,4-N-acetylglucosaminyltransferase A/B: Mgat4a (106792066).
5. (GlcNAc)5 (Man)3 (Asn)1 <=> (GlcNAc)6 (Man)3 (Asn)1. Reaction R05991. No gene is listed for this step.
6. (GlcNAc)6 (Man)3 (Asn)1 <=> (GlcNAc)7 (Man)3 (Asn)1. Reaction R05992. No gene is listed for this step.
7. From the product of step 2: (GlcNAc)4 (Man)3 (Asn)1 <=> Core fucose. GDP-L-fucose + G00015 <=> GDP + Core fucose (R05988, EC 2.4.1.68). Catalysed by glycoprotein 6-alpha-L-fucosyltransferase: FucT6 (106784117).
8. Core fucose <=> (Gal)2 (GlcNAc)4 (LFuc)1 (Man)3 (Asn)1. Reaction R05989. No gene is listed for this step.
9. (Gal)2 (GlcNAc)4 (LFuc)1 (Man)3 (Asn)1 <=> DS 3. Reaction R05990. No gene is listed for this step.

[Reaction sequence 68 (genes listed for only part of it)]
1. L-Glutamyl-tRNA(Glu) <=> (S)-4-Amino-5-oxopentanoate. Reaction R04109. No gene is listed for this step.
2. (S)-4-Amino-5-oxopentanoate <=> 5-Aminolevulinate. Reaction R02272. No gene is listed for this step.
3. 5-Aminolevulinate <=> Porphobilinogen. Reaction R00036. No gene is listed for this step.
4. Porphobilinogen <=> Hydroxymethylbilane. Reaction R00084 (l(3)02640), as in step 5 of reaction sequence 63.
5. Hydroxymethylbilane <=> Uroporphyrinogen III. Reaction R03165 (Uros1), as in step 6 of reaction sequence 63.
6. Uroporphyrinogen III <=> Coproporphyrinogen III. Reaction R03197 (Urod), as in step 7 of reaction sequence 63.
7. Coproporphyrinogen III <=> Coproporphyrin III. Coproporphyrinogen III + 3 Oxygen <=> Coproporphyrin III + 3 Hydrogen peroxide (R04178, EC 1.3.3.15). Catalysed by protoporphyrinogen/coproporphyrinogen III oxidase: Ppox.
8. Coproporphyrin III <=> Fe-coproporphyrin III. Fe-coproporphyrin III + 2 H+ <=> Coproporphyrin III + Fe2+ (R11329, EC 4.99.1.9). Catalysed by protoporphyrin/coproporphyrin ferrochelatase: FeCH.
9. Fe-coproporphyrin III <=> Heme. Reaction R11522. No gene is listed for this step.

[Reaction sequence 69 (genes listed for only part of it)]
1. Keratan sulfate <=> (Gal)2 (GlcNAc)2 (S)3. Reaction R07805. No gene is listed for this step.
2. (Gal)2 (GlcNAc)2 (S)3 <=> (Gal)2 (GlcNAc)2 (S)2. Reaction R07806. No gene is listed for this step.
3. (Gal)2 (GlcNAc)2 (S)2 <=> (Gal)1 (GlcNAc)2 (S)2. G01977 + H2O <=> G13073 + D-Galactose (R07807, EC 3.2.1.23). Catalysed by beta-galactosidase: 106786053.
4. (Gal)1 (GlcNAc)2 (S)2 <=> (Gal)1 (GlcNAc)2 (S)1. G13073 + H2O <=> G13074 + Sulfate (R07808, EC 3.1.6.14). Catalysed by N-acetylglucosamine-6-sulfatase: 106788173.
5. (Gal)1 (GlcNAc)2 (S)1 <=> (Gal)1 (GlcNAc)1 (S)1. G13074 + H2O <=> G01391 + N-Acetyl-D-glucosamine (R07809, EC 3.2.1.52). Catalysed by hexosaminidase: 106789613, Hexo1 (106792133).
  Alternative to steps 4-5: (Gal)1 (GlcNAc)2 (S)2 <=> (Gal)1 (GlcNAc)1 (S)1. G13073 + H2O <=> G01391 + N-Acetyl-D-glucosamine 6-sulfate (R07810, EC 3.2.1.52). Catalysed by hexosaminidase: 106789613, Hexo1.

[Reaction sequence 70]
1. Octanoyl-[acp] <=> [Lipoyl-carrier protein E2]-N6-octanoyl-L-lysine. Octanoyl-[acp] + Lipoyl-carrier protein E2 <=> [Lipoyl-carrier protein E2]-N6-octanoyl-L-lysine + Acyl-carrier protein (R12427, EC 2.3.1.181). Catalysed by lipoyltransferase 1: Lipt1.
2. [Lipoyl-carrier protein E2]-N6-octanoyl-L-lysine <=> Enzyme N6-(dihydrolipoyl)lysine. [Lipoyl-carrier protein E2]-N6-octanoyl-L-lysine + [Fe-S] cluster scaffold protein carrying a [4Fe-4S]2+ cluster + 2 S-Adenosyl-L-methionine + 2 Reduced [2Fe-2S] ferredoxin + 8 H+ <=> Enzyme N6-(dihydrolipoyl)lysine + [Fe-S] cluster scaffold protein + 2 Hydrogen sulfide + 4 Fe2+ + 2 L-Methionine + 2 5'-Deoxyadenosine + 2 Oxidized [2Fe-2S] ferredoxin (R12423, EC 2.8.1.8). Catalysed by lipoyl synthase: Las.
3. From the substrate of step 1: Octanoyl-[acp] <=> [Glycine cleavage system H]-N6-octanoyl-L-lysine. Reaction R12428 (Lipt2), as in step 1 of reaction sequence 47.
4. [Glycine cleavage system H]-N6-octanoyl-L-lysine <=> Dihydrolipoylprotein. Reaction R12424 (Las), as in step 2 of reaction sequence 47.

[Reaction sequence 71 (genes listed for only part of it)]
1. Ammonia <=> L-Glutamine. ATP + L-Glutamate + Ammonia <=> ADP + Orthophosphate + L-Glutamine (R00253, EC 6.3.1.2). Catalysed by glutamine synthetase: Gs2 (106791485).
2. L-Glutamine <=> Carbamoyl phosphate. 2 ATP + L-Glutamine + HCO3- + H2O <=> 2 ADP + Orthophosphate + L-Glutamate + Carbamoyl phosphate (R00575, EC 6.3.5.5). Catalysed by carbamoyl-phosphate synthase / aspartate carbamoyltransferase / dihydroorotase: rudimentary (106786608).
3. Carbamoyl phosphate <=> L-Citrulline. Reaction R01398. No gene is listed for this step.
4. L-Citrulline <=> N-(L-Arginino)succinate. ATP + L-Citrulline + L-Aspartate <=> AMP + Diphosphate + N-(L-Arginino)succinate (R01954, EC 6.3.4.5). Catalysed by argininosuccinate synthase: Ass (106789104).
5. N-(L-Arginino)succinate <=> L-Arginine. N-(L-Arginino)succinate <=> Fumarate + L-Arginine (R01086, EC 4.3.2.1). Catalysed by argininosuccinate lyase: Argl (106792209).
6. L-Arginine <=> CO2 + Ammonia. Reaction R13308. No gene is listed for this step.

[Reaction sequence 72]
1. 1-Phosphatidyl-D-myo-inositol <=> 1-Phosphatidyl-1D-myo-inositol 4-phosphate. ATP + 1-Phosphatidyl-D-myo-inositol <=> ADP + 1-Phosphatidyl-1D-myo-inositol 4-phosphate (R03361, EC 2.7.1.67). Catalysed by phosphatidylinositol 4-kinase A: Pi4KIIIalpha (106788216); phosphatidylinositol 4-kinase type 2: Pi4KIIalpha (106789637); phosphatidylinositol 4-kinase B: fwd (106785652).

This pathway is Metabolic pathways - Polistes canadensis.
KEGG pathway pcf01100
